B_producta (DriesClose/Validation-PaRMMoSaHN): L-homoserine biosynthesis
Organism: an organism or community that the file does not name
4 reactions and 4 genes.

1. ATP:L-aspartate 4-phosphotransferase (rxn00337_c0), EC 2.7.2.4
   ATP + L-Aspartate <-> ADP + 4-Phospho-L-aspartate  (cytosol)
   Genes: OCPOBL_13470

2. L-Aspartate-4-semialdehyde:NADP+ oxidoreductase (phosphorylating) (rxn01643_c0), EC 1.2.1.11
   Phosphate + NADP + L-Aspartate4-semialdehyde <-> H+ + NADPH + 4-Phospho-L-aspartate  (cytosol)
   Genes: OCPOBL_04225

3. L-Homoserine:NAD+ oxidoreductase (rxn01301_c0), EC 1.1.1.3
   H+ + NADH + L-Aspartate4-semialdehyde -> NAD + L-Homoserine  (cytosol)
   Genes: OCPOBL_11280 or OCPOBL_15560

4. L-Homoserine:NADP+ oxidoreductase (rxn01302_c0), EC 1.1.1.3
   H+ + NADPH + L-Aspartate4-semialdehyde -> NADP + L-Homoserine  (cytosol)
   Genes: OCPOBL_11280 or OCPOBL_15560

Genes: OCPOBL_13470, OCPOBL_11280, OCPOBL_15560, OCPOBL_04225